Terpenoid backbone biosynthesis in an organism or community that the file does not name
Subsystem of bin5.mdl (vicru93/Community-scale-metabolic-modelling-in-AD), a genome-scale metabolic model of an organism or community that the file does not name. It holds 10 reactions and 11 genes.
The model file names no subsystems; reactions are grouped by the subsystem or pathway that their identifiers have in BiGG, VMH, KEGG or MetaCyc, so a group may be only a fragment of its pathway.

1. 1-Deoxy-D-xylulose-5-phosphate isomeroreductase (rxn03958_c0), EC 1.1.1.267
   NADP + 2-C-methyl-D-erythritol4-phosphate <=> NADPH + H+ + 1-deoxy-D-xylulose5-phosphate  (cytosol)
   Genes: bin5.fa_assembly.RAST.CDS.1321 and bin5.fa_assembly.RAST.CDS.1321_mRNA
   Rhea 13720; KEGG R05688; MetaNetX MNXR97830

2. 1-hydroxy-2-methyl-2-(E)-butenyl 4-diphosphate reductase (dmpp) (rxn08352_c0), EC 1.17.1.2
   NADH + H+ + 1-Hydroxy-2-methyl-2-butenyl 4-diphosphate => H2O + NAD + DMAPP  (cytosol)
   Genes: bin5.fa_assembly.RAST.CDS.968
   Rhea 24827, 24828; KEGG R08210; MetaNetX MNXR97524, MNXR111778

3. Dimethylallyl-diphosphate:isopentenyl-diphosphate (rxn01213_c0), EC 2.5.1.1
   Isopentenyldiphosphate + DMAPP => PPi + H+ + Geranyldiphosphate  (cytosol)
   Rhea 22411; KEGG R01658; MetaNetX MNXR97512

4. Geranyl-diphosphate:isopentenyl-diphosphate geranyltrans-transferase (rxn01466_c0), EC 2.5.1.10
   Isopentenyldiphosphate + Geranyldiphosphate => PPi + H+ + Farnesyldiphosphate  (cytosol)
   Genes: bin5.fa_assembly.RAST.CDS.389 and bin5.fa_assembly.RAST.CDS.389_mRNA
   Rhea 19364; KEGG R02003; MetaNetX MNXR99634

5. (2E,6E)-farnesyl-diphosphate:isopentenyl-diphosphate farnesyltranstransferase (adding 4 isopentenyl units) (rxn16108_c0), EC 2.5.1.30
   4 Isopentenyldiphosphate + Farnesyldiphosphate => 4 PPi + 4 H+ + all-trans-Heptaprenyl diphosphate  (cytosol)
   Genes: bin5.fa_assembly.RAST.CDS.549 and bin5.fa_assembly.RAST.CDS.549_mRNA
   Rhea 27797, 20837; KEGG R09247; MetaNetX MNXR112684

6. CTP: 2-C-Methyl-D-erythritol 4-phosphate cytidylyltransferase (rxn03907_c0), EC 2.7.7.60
   CTP + 2-C-methyl-D-erythritol4-phosphate => PPi + 4--cytidine5-diphospho-2-C-methyl-D-erythritol  (cytosol)
   Genes: bin5.fa_assembly.RAST.CDS.160_mRNA and bin5.fa_assembly.RAST.CDS.160
   Rhea 13432; KEGG R05633; MetaNetX MNXR96807

7. ATP:4-(Cytidine 5'-diphospho)-2-C-methyl-D-erythritol 2-phosphotransferase (rxn03908_c0), EC 2.7.1.148
   ATP + 4--cytidine5-diphospho-2-C-methyl-D-erythritol => ADP + H+ + 2-phospho-4--cytidine5-diphospho-2-C-methyl-D-erythritol  (cytosol)
   Rhea 18440, 18438; KEGG R05634; MetaNetX MNXR96558

8. 2-Phospho-4-(cytidine 5'-diphospho)-2-C-methyl-D-erythritol CMP-lyase (cyclizing) (rxn03910_c0), EC 4.6.1.12
   2-phospho-4--cytidine5-diphospho-2-C-methyl-D-erythritol <=> CMP + 2-C-methyl-D-erythritol2-4-cyclodiphosphate  (cytosol)
   Genes: bin5.fa_assembly.RAST.CDS.849 and bin5.fa_assembly.RAST.CDS.849_mRNA
   Rhea 23865, 23867; KEGG R05637; MetaNetX MNXR101424

9. isopentenyl-diphosphate:NAD(P)+ oxidoreductase (rxn04113_c0), EC 1.17.1.2
   NADPH + H+ + 1-Hydroxy-2-methyl-2-butenyl 4-diphosphate => H2O + NADP + Isopentenyldiphosphate  (cytosol)
   Genes: bin5.fa_assembly.RAST.CDS.968
   Rhea 24491; KEGG R05884; MetaNetX MNXR100810, MNXR109914

10. PPTT (rxn03892_c0), EC 2.5.1.-, 2.5.1.33
   Isopentenyldiphosphate + pendp => PPi + H+ + all-trans-Hexaprenyl diphosphate  (cytosol)
   Genes: bin5.fa_assembly.RAST.CDS.549 and bin5.fa_assembly.RAST.CDS.549_mRNA
   Rhea 22635; KEGG R05613; MetaNetX MNXR103150

Genes: bin5.fa_assembly.RAST.CDS.1321, bin5.fa_assembly.RAST.CDS.1321_mRNA, bin5.fa_assembly.RAST.CDS.849, bin5.fa_assembly.RAST.CDS.849_mRNA, bin5.fa_assembly.RAST.CDS.968, bin5.fa_assembly.RAST.CDS.160_mRNA, bin5.fa_assembly.RAST.CDS.160, bin5.fa_assembly.RAST.CDS.549, bin5.fa_assembly.RAST.CDS.549_mRNA, bin5.fa_assembly.RAST.CDS.389, bin5.fa_assembly.RAST.CDS.389_mRNA